Pseudomonas putida KT2440 merged with RP_model_1_4 (brsynth/rptools): metacyc:glycolysis V (Pyrococcus)
Organism: Pseudomonas putida KT2440
4 reactions and 5 genes.

reaction | equation | compartment | EC | gene rule | PMID
R435A649E | 3-phospho-D-glycerate ⇌ 2-phospho-D-glycerate | cytoplasm | 5.4.2.1, 5.4.2.11, 5.4.2.12 | GPMI_PSEPK | -
RD3DAA704 | 2-phospho-D-glycerate ⇌ H2O + phosphoenolpyruvate | cytoplasm | 4.2.1.11 | ENO_PSEPK | -
RC978DBA | H(+) + ADP + phosphoenolpyruvate → pyruvate + ATP | cytoplasm | 2.7.1.40 | Q88EZ9_PSEPK or Q88N54_PSEPK | -
R9FED80B1 | D-glyceraldehyde 3-phosphate ⇌ dihydroxyacetone phosphate | cytoplasm | 5.3.1.1 | TPIS_PSEPK | -

Genes: GPMI_PSEPK, TPIS_PSEPK, Q88EZ9_PSEPK, Q88N54_PSEPK, ENO_PSEPK